Carbon fixation pathways in prokaryotes in Desulfitobacterium dichloroeliminans (strain LMG P-21439 / DCA1)
Subsystem of Path2Models BMID000000142243, a genome-scale metabolic model of Desulfitobacterium dichloroeliminans (strain LMG P-21439 / DCA1). It holds 29 reactions and 56 genes.
The model assigns no subsystems; reactions are grouped by the KEGG pathway of their KEGG reaction, so a group may be only a fragment of its pathway. Arrows are two-way because the pipeline did not curate directions.

1. Succinate:CoA ligase (ADP-forming), EC 6.2.1.4, 6.2.1.5
   ADP + phosphate + succinyl-CoA(5-) ⇌ CoA + succinate(2-) + ATP  (intracellular)
   Genes: Desdi_2156 or Desdi_2158

2. succinyl-CoA:malate CoA-transferase, EC 2.8.3.-
   succinyl-CoA(5-) + (S)-malate ⇌ (S)-malyl-CoA + succinate(2-)  (intracellular)
   Genes: Desdi_2156 or Desdi_2158

3. (S)-malate hydro-lyase (fumarate-forming), EC 4.2.1.2
   H2O + fumarate(2-) ⇌ (S)-malate  (intracellular)
   Genes: Desdi_3107 or Desdi_3108

4. (S)-malate:NAD+ oxidoreductase, EC 1.1.1.299, 1.1.1.37, 1.1.1.38
   H(+) + NADH(2-) + oxaloacetate ⇌ NAD(+) + (S)-malate  (intracellular)
   Genes: Desdi_0506

5. (S)-3-Hydroxybutanoyl-CoA:NAD+ oxidoreductase, EC 1.1.1.157, 1.1.1.211, 1.1.1.35
   H(+) + NADH(2-) + acetoacetyl-CoA(4-) ⇌ (S)-3-hydroxybutanoyl-CoA(4-) + NAD(+)  (intracellular)
   Genes: Desdi_3264 or Desdi_0674 or Desdi_1984

6. (S)-3-Hydroxybutanoyl-CoA hydro-lyase, EC 4.2.1.-, 4.2.1.116, 4.2.1.17, 4.2.1.55
   H2O + crotonoyl-CoA(4-) ⇌ (S)-3-hydroxybutanoyl-CoA(4-)  (intracellular)
   Genes: Desdi_1974

7. 5-methyltetrahydrofolate:NAD+ oxidoreductase, EC 1.5.1.20
   H(+) + NADH(2-) + (6R)-5,10-methylenetetrahydrofolate ⇌ 5-methyltetrahydrofolate(2-) + NAD(+)  (intracellular)
   Genes: Desdi_0043

8. 5-Methyltetrahydrofolate:Corrinoid Co-methyltransferase, EC 2.1.1.-, 2.3.1.169
   H(+) + 5-methyltetrahydrofolate(2-) + corrinoid ⇌ (6S)-5,6,7,8-tetrahydrofolate + Methyl-Co(III) corrinoid protein  (intracellular)
   Genes: Desdi_1916

9. Formate:tetrahydrofolate ligase (ADP-forming), EC 3.5.4.9, 6.3.4.3
   ATP + formate + (6S)-5,6,7,8-tetrahydrofolate ⇌ 10-formyltetrahydrofolate(2-) + ADP + phosphate  (intracellular)
   Genes: Desdi_0081 or Desdi_1223 or Desdi_1224

10. 5,10-Methenyltetrahydrofolate 5-hydrolase (decyclizing), EC 3.5.4.9, 6.3.4.3
   H2O + (6R)-5,10-methenyltetrahydrofolate ⇌ H(+) + 10-formyltetrahydrofolate(2-)  (intracellular)
   Genes: Desdi_2424

11. Tetrahydrofolate + Acetyl-CoA <=> 5-Methyltetrahydrofolate + CoA + CO, EC 2.3.1.169
   (6S)-5,6,7,8-tetrahydrofolate + acetyl-CoA(4-) ⇌ 5-methyltetrahydrofolate(2-) + CoA + carbon monoxide(1+)  (intracellular)
   Genes: Desdi_1917 or Desdi_1920 or Desdi_1921

12. carbon-monoxide,water:ferredoxin oxidoreductase, EC 1.2.7.4
   CO(2) + reduced ferredoxin ⇌ oxidized ferredoxin + H2O + carbon monoxide(1+)  (intracellular)
   Genes: Desdi_0654 or Desdi_0655 or Desdi_0934 or Desdi_1922 or Desdi_3272

13. pyruvate:ferredoxin 2-oxidoreductase (CoA-acetylating), EC 1.2.7.-, 1.2.7.1
   H(+) + CO(2) + reduced ferredoxin + acetyl-CoA(4-) ⇌ CoA + oxidized ferredoxin + pyruvate  (intracellular)
   Genes: Desdi_1802 or Desdi_1803 or Desdi_1804 or Desdi_1805 or Desdi_0024 or Desdi_3423 or Desdi_2817

14. 2-oxoglutarate:ferredoxin oxidoreductase (decarboxylating), EC 1.2.7.3
   2 H(+) + CO(2) + 2 reduced ferredoxin + succinyl-CoA(5-) ⇌ CoA + 2 oxidized ferredoxin + 2-oxoglutarate  (intracellular)
   Genes: Desdi_2817

15. Isocitrate:NADP+ oxidoreductase (decarboxylating), EC 1.1.1.42
   CO(2) + 2-oxoglutarate + NADPH ⇌ NADP(+) + isocitrate(3-)  (intracellular)
   Genes: Desdi_1264

16. isocitrate hydro-lyase (cis-aconitate-forming), EC 4.2.1.3
   H2O + cis-aconitate(3-) ⇌ isocitrate(3-)  (intracellular)
   Genes: Desdi_0912

17. 5,10-methylenetetrahydrofolate:NADP+ oxidoreductase, EC 1.5.1.5
   (6R)-5,10-methylenetetrahydrofolate + NADP(+) ⇌ (6R)-5,10-methenyltetrahydrofolate + NADPH  (intracellular)
   Genes: Desdi_2424

18. formate:NADP+ oxidoreductase, EC 1.2.1.2, 1.2.1.43
   formate + NADP(+) ⇌ CO(2) + NADPH  (intracellular)
   Genes: Desdi_2983 or Desdi_2984 or Desdi_2985

19. phosphate:oxaloacetate carboxy-lyase (adding phosphate;phosphoenolpyruvate-forming), EC 4.1.1.31
   H(+) + oxaloacetate + phosphate ⇌ CO(2) + H2O + phosphoenolpyruvate  (intracellular)
   Genes: Desdi_0913

20. ATP:pyruvate,phosphate phosphotransferase, EC 2.7.9.1
   pyruvate + ATP + phosphate ⇌ H(+) + diphosphate(3-) + AMP + phosphoenolpyruvate  (intracellular)
   Genes: Desdi_2952

21. ATP:pyruvate,water phosphotransferase, EC 2.7.9.2
   H2O + pyruvate + ATP ⇌ 2 H(+) + AMP + phosphoenolpyruvate + phosphate  (intracellular)
   Genes: Desdi_0891 or Desdi_1884

22. Acetate:CoA ligase (AMP-forming), EC 6.2.1.1
   diphosphate(3-) + AMP + acetyl-CoA(4-) ⇌ CoA + acetate + ATP  (intracellular)
   Genes: Desdi_0481

23. ATP:acetate phosphotransferase, EC 2.7.2.1, 2.7.2.15
   acetyl phosphate(2-) + ADP ⇌ acetate + ATP  (intracellular)
   Genes: Desdi_2713

24. Pyruvate:carbon-dioxide ligase (ADP-forming), EC 6.4.1.1
   pyruvate + ATP + bicarbonate ⇌ H(+) + oxaloacetate + ADP + phosphate  (intracellular)
   Genes: Desdi_2433

25. acetyl-CoA:oxaloacetate C-acetyltransferase [(pro-S)-carboxymethyl-forming, ADP-phosphorylating], EC 2.3.3.8, 4.1.3.6
   CoA + citrate + ATP ⇌ acetyl-CoA(4-) + oxaloacetate + ADP + phosphate  (intracellular)
   Genes: Desdi_0666 or Desdi_0665 or Desdi_2155 or Desdi_2919 or Desdi_2920 or Desdi_2921

26. Acetyl-CoA:acetyl-CoA C-acetyltransferase, EC 2.3.1.16, 2.3.1.9
   CoA + acetoacetyl-CoA(4-) ⇌ 2 acetyl-CoA(4-)  (intracellular)
   Genes: Desdi_1975 or Desdi_2706 or Desdi_2710 or Desdi_3432

27. acetyl-CoA:phosphate acetyltransferase, EC 2.3.1.8
   CoA + acetyl phosphate(2-) ⇌ acetyl-CoA(4-) + phosphate  (intracellular)
   Genes: Desdi_2779

28. Acetyl-CoA:carbon-dioxide ligase (ADP-forming), EC 6.4.1.2
   H(+) + malonyl-CoA(5-) + ADP + phosphate ⇌ acetyl-CoA(4-) + ATP + bicarbonate  (intracellular)
   Genes: Desdi_1595 or Desdi_1596 or Desdi_2432

29. citrate hydro-lyase (cis-aconitate-forming), EC 4.2.1.3, 4.2.1.4
   H2O + cis-aconitate(3-) ⇌ citrate  (intracellular)
   Genes: Desdi_0912

Genes: Desdi_1802, Desdi_1803, Desdi_1804, Desdi_1805, Desdi_0024, Desdi_3423, Desdi_2817, Desdi_0481, Desdi_2156, Desdi_2158, Desdi_3107, Desdi_3108, Desdi_0912, Desdi_0506, Desdi_3264, Desdi_0674, Desdi_1984, Desdi_1975, Desdi_2706, Desdi_2710, Desdi_3432, Desdi_2779, Desdi_2713, Desdi_1264, Desdi_2952, Desdi_0891, Desdi_1884, Desdi_1595, Desdi_1596, Desdi_2432, Desdi_0043, Desdi_2424, Desdi_0081, Desdi_1223, Desdi_1224, Desdi_0654, Desdi_0655, Desdi_0934, Desdi_1922, Desdi_3272, Desdi_1974, Desdi_1916, Desdi_1917, Desdi_1920, Desdi_1921, Desdi_0666, Desdi_0665, Desdi_2155, Desdi_2919, Desdi_2920, Desdi_2921, Desdi_0913, Desdi_2433, Desdi_2983, Desdi_2984, Desdi_2985